Pathway: Mismatch repair - Anaplasma marginale St. Maries
KEGG pathway ama03430
Organism: Anaplasma marginale St. Maries (Prokaryotes > Bacteria > Alphaproteobacteria > Anaplasma)
Projected from a reference pathway through KEGG orthologs, so not all of it need apply to this organism.
Class: Genetic Information Processing > Replication and repair

[Genes]
ligA (AM152): DNA ligase (NAD+) [K01972; EC 6.5.1.2]
dnaE (AM287): DNA polymerase III alpha subunit [K02337; EC 2.7.7.7]
dnaN (AM1014): DNA polymerase III beta chain [K02338; EC 2.7.7.7]
hypothetical protein (AM1185): K02340 DNA polymerase III subunit delta [K02340; EC 2.7.7.7]
hypothetical protein (AM435): K02341 DNA polymerase III subunit delta' [K02341; EC 2.7.7.7]
dnaQ (AM625): DNA polymerase III epsilon chain [K02342; EC 2.7.7.7]
dnaZ (AM1280): DNA polymerase III gamma subunit [K02343; EC 2.7.7.7]
ssb (AM424): single-strand binding protein [K03111]
mutS (AM412): DNA mismatch repair protein MutS [K03555]
mutL (AM332): DNA mismatch repair protein MutL [K03572]
xseA (AM1327): exodeoxyribonuclease VII large subunit [K03601; EC 3.1.11.6]
AM094: exodeoxyribonuclease VII small subunit [K03602; EC 3.1.11.6]
uvrD (AM369): ATP-dependent DNA helicase UvrD/PcrA/SRS2 [K03657; EC 5.6.2.4]
recJ (AM1133): single-stranded-DNA-specific exonuclease [K07462; EC 3.1.-.-]
